AGORA2 Bacillus cereus str Schrouff, a genome-scale metabolic model of Bacillus cereus str Schrouff: subsystems with one or two reactions

1. Salicylate hydroxylase (EC 1.14.13.1)
   1-Hydroxy-2-naphthoate + 2 proton + Nicotinamide adenine dinucleotide - reduced + O2 -> 1,2-Naphthalenediol + Carbon dioxide + Water + Nicotinamide adenine dinucleotide  (cytosol)
   Genes: IAW_RS13975
2. salicylate,NADH:oxygen oxidoreductase (1-hydroxylating, decarboxylating), EC 1.14.13.1
   proton + Nicotinamide adenine dinucleotide - reduced + O2 + Salicylic acid, o-Hydroxybenzoic acid -> Catechol + Carbon dioxide + Water + Nicotinamide adenine dinucleotide  (cytosol)
   Genes: IAW_RS13975
Subsystem: Polycyclic aromatic hydrocarbon degradation

1. D-Arginine:2-oxoglutarate aminotransferase
   2-Oxocarboxylate + D-arginine <-> 5-Guanidino-2-oxopentanoate + D-Amino acid + proton  (cytosol)
   Genes: WP_000312919.1 or WP_000648395.1
2. D-Ornithine:2-oxoglutarate aminotransferase
   2-Oxocarboxylate + D-ornithinium(1+) <-> 5-amino-2-oxopentanoic acid + D-Amino acid + proton  (cytosol)
   Genes: WP_000312919.1 or WP_000648395.1
Subsystem: D-Arginine and D-ornithine metabolism

1. (3S)-3-Hydroxyacyl-CoA:NAD+ oxidoreductase
   (Hydroxymethylphenyl)succinyl-CoA + Nicotinamide adenine dinucleotide <-> Benzoylsuccinyl-CoA + proton + Nicotinamide adenine dinucleotide - reduced  (cytosol)
   Genes: IAW_RS21955
2. 4-Carboxymethyl-4-methylbut-2-en-1,4-olide methylmutase
   4-Methylmuconolactone <-> 3-Methylmuconolactone  (cytosol)
   Genes: WP_000839369.1
Subsystem: Toluene degradation

1. 3-Hydroxypropionyl-CoA hydro-lyase
   3-hydroxypropanoyl-CoA(4-) <-> Water + acryloyl-CoA(4-)  (cytosol)
   Genes: WP_000911292.1 or WP_016078142.1 or WP_016077673.1 or IAW_RS01900 or WP_000111562.1 or WP_000914181.1 or WP_000406893.1
2. 3-Hydroxypropionyl-CoA Synthatase
   3-hydroxypropanoyl-CoA(4-) + ADP + hydrogenphosphate <-> 3-hydroxypropionate + ATP + Coenzyme A  (cytosol)
   Genes: IAW_RS13295 or WP_000134894.1
Subsystem: Carbon fixation pathways in prokaryotes

1. 2-Aminobut-2-enoate aminohydrolase (spontaneous)
   2-Aminobut-2-enoate + Water <-> 2-Oxobutanoate + Ammonium  (cytosol)
   Genes: WP_016077481.1
Subsystem: Glycine, serine and threonine metabolism

1. acetyl-CoA:pseudotropine O-acetyltransferase
   Acetyl-CoA + Pseudotropine <-> Acetylpseudotropine + Coenzyme A  (cytosol)
   Genes: WP_000764674.1 or IAW_RS03590
2. acyl-CoA:pseudotropine O-acyltransferase
   Acyl coenzyme A + Pseudotropine <-> Coenzyme A + proton + O-Acylpseudotropine  (cytosol)
   Genes: IAW_RS03590 or WP_000764674.1
Subsystem: Tropane, piperidine and pyridine alkaloid biosynthesis

1. 2 aminoethylphosphonate pyruvate transaminase, EC 2.6.1.37
   (2-Aminoethyl)phosphonate + Pyruvate -> L-alanine + Phosphonoacetaldehyde  (cytosol)
   Genes: IAW_RS17740
Subsystem: Phosphonate and phosphinate metabolism

1. 17-O-acetylnorajmaline:NADP+ oxidoreductase
   17-O-Acetylnorajmaline + Nicotinamide adenine dinucleotide phosphate <-> 1,2-Dihydrovomilenine + 2 proton + Nicotinamide adenine dinucleotide phosphate - reduced  (cytosol)
   Genes: WP_000283362.1 or WP_000282583.1
Subsystem: Indole alkaloid biosynthesis

1. biuret amidohydrolase
   Biuret + Water <-> Allophanate + Ammonium  (cytosol)
   Genes: IAW_RS04555 or WP_000279470.1 or WP_000957043.1 or IAW_RS05110
2. Biuret amidohydrolase
   Biuret + Water + proton <-> Carbon dioxide + Ammonium + Urea  (cytosol)
   Genes: IAW_RS04555 or WP_000279470.1 or WP_000957043.1 or IAW_RS05110
Subsystem: Atrazine degradation

1. (3S)-citryl-CoA oxaloacetate-lyase (acetyl-CoA-forming)
   (3S)-Citryl-CoA <-> Acetyl-CoA + proton + Oxaloacetate  (cytosol)
   Genes: IAW_RS24660
Subsystem: C5-branched dibasic acid metabolism

1. Cytochrome Cbb3 oxidase (Ubiquinol), EC 1.10.3.10
   4 proton [cytosol] + 0.5 O2 [cytosol] + Ubiquinol-8 [cytosol] -> Water [cytosol] + 4 proton [extracellular space] + Ubiquinone-8 [cytosol]
   Genes: 718221.3.941_5.peg or 718221.3.942_6.peg or 718221.3.943_7.peg or 718221.3.944_8.peg
2. Inorganic Diphosphatase, EC 3.6.1.1
   Water + Diphosphate -> proton + 2 hydrogenphosphate  (cytosol)
   Genes: IAW_RS10570 or WP_000416871.1
Subsystem: Oxidative phosphorylation

1. 2,3-Dimethylmalate pyruvate-lyase
   2,3-Dimethylmalate <-> Propionate + Pyruvate  (cytosol)
   Genes: WP_000963888.1
Subsystem: Nicotine degradation

1. glutamyl-tRNA reductase, EC 1.2.1.70
   L-Glutamyl-tRNA(Glu) + proton + Nicotinamide adenine dinucleotide phosphate - reduced -> L-Glutamate 1-semialdehyde + Nicotinamide adenine dinucleotide phosphate + tRNA (Glu)  (cytosol)
   Genes: IAW_RS02125 or WP_000547868.1
2. Glutamyl-tRNA synthetase, EC 6.1.1.17
   ATP + L-glutamate + tRNA (Glu) -> AMP + L-Glutamyl-tRNA(Glu) + Diphosphate  (cytosol)
   Genes: IAW_RS21110
Subsystem: tRNA Charging

1. Beta-Galactosidase, EC 3.2.1.23
   gibberellin A1(1-) + Water -> GA2 + D-Galactose  (cytosol)
   Genes: IAW_RS21370
Subsystem: Glycosphingolipid metabolism

1. Glutathione Peroxidase, EC 1.11.1.9
   5(S)-HPETE(1-) + 2 Reduced glutathione -> 5(S)-HETE + Oxidized glutathione + Water  (cytosol)
   Genes: WP_000219434.1
Subsystem: Arachidonic acid metabolism

1. isochorismatase, EC 3.3.2.1
   Water + Isochorismate -> 2,3-Dihydro-2,3-dihydroxybenzoate + Pyruvate  (cytosol)
   Genes: IAW_RS09940 or IAW_RS09935 or WP_001001093.1 or IAW_RS26970 or WP_001007261.1 or IAW_RS03155 or IAW_RS22340 or WP_000806312.1 or WP_000844922.1 or IAW_RS16430 or WP_016077945.1 or WP_000709528.1 or WP_000798738.1 or WP_000816792.1
2. Isochorismate pyruvate-lyase (salicylate-forming), EC 4.1.99.-
   Isochorismate -> Pyruvate + Salicylic acid, o-Hydroxybenzoic acid  (cytosol)
   Genes: IAW_RS26090 or WP_016078447.1 or IAW_RS03390 or WP_000802106.1
Subsystem: Biosynthesis of siderophore group nonribosomal peptides

1. 3-Sulfoalanine Carboxy-Lyase, EC 4.1.1.15, 4.1.1.29
   L-cysteate(1-) + proton -> Carbon dioxide + Taurine  (cytosol)
   Genes: WP_001073008.1 or IAW_RS04620 or WP_000084903.1
2. L-arginine:taurine amidinotransferase
   L-arginine + Taurine <-> Ornithine + Taurocyamine  (cytosol)
   Genes: IAW_RS07965 or IAW_RS28105 or WP_000667676.1
Subsystem: Taurine and hypotaurine metabolism

1. [Protein]-L-serine epimerase
   Protein serine <-> [Protein]-D-serine  (cytosol)
   Genes: IAW_RS02040 or WP_000774005.1
2. ATP:protein-L-histidine N(pi)-phosphotransferase
   ATP + Protein histidine -> ADP + proton + Protein N-pros-phosphohistidine  (cytosol)
   Genes: IAW_RS01350 or WP_000034583.1
Subsystem: Histone phosphorylation

1. cis-2-Methyl-5-isopropylhexa-2,5-dienal dehydrogenase
   cis-2-Methyl-5-isopropylhexa-2,5-dienal + Water + Nicotinamide adenine dinucleotide <-> cis-2-Methyl-5-isopropylhexa-2,5-dienoic acid + 2 proton + Nicotinamide adenine dinucleotide - reduced  (cytosol)
   Genes: IAW_RS05680 or WP_000591707.1 or WP_000414849.1 or IAW_RS12985
2. trans-2-Methyl-5-isopropylhexa-2,5-dienal dehydrogenase
   Water + Nicotinamide adenine dinucleotide + trans-2-Methyl-5-isopropylhexa-2,5-dienal <-> 2 proton + Nicotinamide adenine dinucleotide - reduced + trans-2-Methyl-5-isopropylhexa-2,5-dienoic acid  (cytosol)
   Genes: IAW_RS05680 or WP_000591707.1 or IAW_RS12985 or WP_000414849.1
Subsystem: Limonene and pinene degradation

1. N-Methyl-2-oxoglutaramate methylamidohydrolase
   Water + N-Methyl-2-oxoglutaramate <-> 2-Oxoglutarate + methylammonium  (cytosol)
   Genes: WP_000405403.1 or WP_000759452.1 or WP_000379186.1
Subsystem: Primary amine metabolism

1. (Z)-phenylacetaldehyde-oxime hydro-lyase
   (Z)-Phenylacetaldehyde oxime <-> Benzyl cyanide + Water  (cytosol)
   Genes: IAW_RS14445 or WP_000390595.1 or WP_014895227.1 or IAW_RS31080
Subsystem: Cyanoamino acid metabolism

1. phosphonoacetaldehyde hydrolase, EC 3.11.1.1
   Water + Phosphonoacetaldehyde -> Acetaldehyde + hydrogenphosphate  (cytosol)
   Genes: IAW_RS17745 or WP_000687386.1
Subsystem: Aminophosphonate metabolism

1. RE1944, EC 2.3.1.65
   ATP + Lipoate <-> lipoyl-AMP(1-) + Diphosphate  (cytosol)
   Genes: IAW_RS18800
Subsystem: Lipoate metabolism

1. Sedoheptulose 1,7-bisphosphate 1-phosphohydrolase
   Water + Sedoheptulose 1,7-bisphosphate -> hydrogenphosphate + Sedoheptulose 7-phosphate  (cytosol)
   Genes: WP_000861858.1
Subsystem: Carbon fixation in photosynthetic organisms

1. triphosphoribosyl-dephospho-CoA synthase
   ATP + Dephospho-CoA + proton <-> Adenine + 2-(5-triphosphoribosyl)-3-dephospho-CoA  (cytosol)
   Genes: IAW_RS23420 or IAW_RS04985 or WP_000517539.1
2. Peptide-methionine thioredoxin-disulfide S-oxidoreductase
   Water + Peptide-L-methionine + Oxidized thioredoxin <-> Peptide-L-methionine (R)-S-oxide + Reduced thioredoxin  (cytosol)
   Genes: IAW_RS24020
Subsystem: Others